Alternate Carbon Metabolism in Escherichia coli str. K-12 substr. MG1655 (part 2 of 2)
Subsystem of iML1515_bdo_production (SystemsBioinformatics/CatProductsAnalysis), a genome-scale metabolic model of Escherichia coli str. K-12 substr. MG1655. It holds 232 reactions and 231 genes.
The model file names no subsystems; reactions are grouped by the subsystem or pathway that their identifiers have in BiGG, VMH, KEGG or MetaCyc, so a group may be only a fragment of its pathway.

119. 2,3-dihydroxypheylpropionate 1,2-dioxygenase (HPPPNDO), EC 1.13.11.16
   3-(2,3-Dihydroxyphenyl)propanoate + O2 → H+ + 2-Hydroxy-6-oxonona-2,4-diene-1,9-dioate  (cytosol)
   Genes: mhpB [b0348]
   Rhea 23840, 23843; KEGG R04376; MetaNetX MNXR100695

120. 2-hydroxy-6-ketonona-2,4-dienedioic acid hydrolase (HKNDDH), EC 3.7.1.14
   H2O + 2-Hydroxy-6-oxonona-2,4-diene-1,9-dioate → H+ + 2-Oxopent-4-enoate + Succinate  (cytosol)
   Genes: mhpC [b0349]
   MetaNetX MNXR138518

121. L-ascorbate 6-phosphate lactonase (ASCBPL), EC 3.1.1.-
   L-ascorbate-6-phosphate + H2O → 3-keto-L-gulonate-6-phosphate + H+  (cytosol)
   Genes: ulaG [b4192]
   Rhea 28803, 28804; KEGG R07677; MetaNetX MNXR138067

122. 2-O-alpha-mannosyl-6-phosphate-D-glycerate hydrolase (MANPGH), EC 3.2.1.170
   H2O + 2(alpha-D-Mannosyl-6-phosphate)-D-glycerate → (R)-Glycerate + D-Mannose 6-phosphate  (cytosol)
   Genes: mngB [b0732]
   KEGG R09645; MetaNetX MNXR101397

123. Tartronate semialdehyde reductase (TRSARr), EC 1.1.1.60
   2-Hydroxy-3-oxopropanoate + H+ + NADH ⇌ (R)-Glycerate + NAD+  (cytosol)
   Genes: glxR [b0509] or garR [b3125]
   Rhea 18846, 18845; KEGG R01745; MetaNetX MNXR100682

124. Ureidoglycolate dehydrogenase (URDGLYCD), EC 1.1.1.154, 1.1.1.350
   NAD+ + (-)-Ureidoglycolate → H+ + NADH + Oxalureate  (cytosol)
   Genes: allD [b0517]
   Rhea 15330, 15331; KEGG R02935; MetaNetX MNXR105152

125. N-acetylmuramate 6-phosphate hydrolase (ACM6PH), EC 4.2.1.126
   N-acetylmuramate 6-phosphate + H2O → N-Acetyl-D-glucosamine 6-phosphate + D-Lactate  (cytosol)
   Genes: murQ [b2428]
   Rhea 26411, 26410; KEGG R08555; MetaNetX MNXR95273

126. N-acetylglucosamine-6-phosphate deacetylase (AGDC), EC 3.5.1.25
   N-Acetyl-D-glucosamine 6-phosphate + H2O → Acetate + D-Glucosamine 6-phosphate  (cytosol)
   Genes: nagA [b0677]
   Rhea 22936, 22938; KEGG R02059; MetaNetX MNXR95528

127. Glucosamine-6-phosphate deaminase (G6PDA), EC 3.5.99.6
   D-Glucosamine 6-phosphate + H2O → D-Fructose 6-phosphate + Ammonium  (cytosol)
   Genes: nagB [b0678]
   KEGG R00765; MetaNetX MNXR99905

128. N-acetylmannosamine 6-phosphate epimerase (AMANAPEr), EC 5.1.3.9
   N-Acetyl-D-mannosamine 6-phosphate ⇌ N-Acetyl-D-glucosamine 6-phosphate  (cytosol)
   Genes: nanE [b3223]
   Rhea 25259, 25257; KEGG R02087; MetaNetX MNXR95804

129. Cytidine hydrolase (CYTDH), EC 3.2.2.3, 3.2.2.8
   Cytidine + H2O → Cytosine + D-Ribose  (cytosol)
   Genes: rihB [b2162] or rihA [b0651] or rihC [b0030]
   Rhea 27958, 27959; KEGG R02137; MetaNetX MNXR97040

130. Taurine dioxygenase (TAUDO), EC 1.14.11.17
   2-Oxoglutarate + O2 + Taurine → Aminoacetaldehyde + CO2 + H+ + Sulfite + Succinate  (cytosol)
   Genes: tauD [b0368]
   Rhea 15909, 15910; KEGG R05320; MetaNetX MNXR104730

131. Phosphopentomutase 2 (deoxyribose) (PPM2), EC 5.4.2.7
   2-Deoxy-D-ribose 1-phosphate ⇌ 2-Deoxy-D-ribose 5-phosphate  (cytosol)
   Genes: deoB [b4383]
   Rhea 25208, 27660; KEGG R02749; MetaNetX MNXR103116

132. Deoxyribose-phosphate aldolase (DRPA), EC 4.1.2.4
   2-Deoxy-D-ribose 5-phosphate → Acetaldehyde + Glyceraldehyde 3-phosphate  (cytosol)
   Genes: deoC [b4381]
   Rhea 12823, 12822; KEGG R01066; MetaNetX MNXR97787

133. N-Acetylneuraminate lyase (ACNML), EC 4.1.3.3
   N-Acetylneuraminate → N-Acetyl-D-mannosamine + Pyruvate  (cytosol)
   Genes: nanA [b3225]
   Rhea 23297, 23298; KEGG R01811; MetaNetX MNXR95296

134. N-acetyl-D-mannosamine kinase (AMANK), EC 2.7.1.60
   N-Acetyl-D-mannosamine + ATP → N-Acetyl-D-mannosamine 6-phosphate + ADP + H+  (cytosol)
   Genes: nanK [b3222]
   Rhea 25253, 25256; KEGG R02705; MetaNetX MNXR95805

135. Glucarate dehydratase (GLCRD), EC 4.2.1.40
   D-Glucarate → 5-Dehydro-4-deoxy-D-glucarate + H2O  (cytosol)
   Genes: gudX [b2788] or gudD [b2787]
   Rhea 14574, 14576; KEGG R02752; MetaNetX MNXR100220

136. 5-dehydro-4-deoxyglucarate aldolase (GLCRAL), EC 4.1.2.20
   5-Dehydro-4-deoxy-D-glucarate → 2-Hydroxy-3-oxopropanoate + Pyruvate  (cytosol)
   Genes: garL [b3126]
   Rhea 27727, 27726; KEGG R02754; MetaNetX MNXR100219

137. Hydroxypyruvate isomerase (HPYRI), EC 5.3.1.22
   Hydroxypyruvate ⇌ 2-Hydroxy-3-oxopropanoate  (cytosol)
   Genes: hyi [b0508]
   Rhea 11955, 11954; KEGG R01394; MetaNetX MNXR100692

138. Phenylpropanoate Dioxygenase (PPPNDO), EC 1.14.12.19
   H+ + NADH + O2 + Phenylpropanoate → Cis-3-(3-carboxyethyl)-3,5-cyclohexadiene-1,2-diol + NAD+  (cytosol)
   Genes: hcaD [b2542] and hcaE [b2538] and hcaC [b2540] and hcaF [b2539]
   Rhea 20359, 20357; MetaNetX MNXR103134

139. 2,3-dihydroxyphenylpropionate dehydrogenase (DHPPD), EC 1.3.1.87
   Cis-3-(3-carboxyethyl)-3,5-cyclohexadiene-1,2-diol + NAD+ → 3-(2,3-Dihydroxyphenyl)propanoate + H+ + NADH  (cytosol)
   Genes: hcaB [b2541]
   Rhea 25065, 25062; MetaNetX MNXR97434

140. Arbutin 6-phosphate glucohydrolase (AB6PGH), EC 3.2.1.86
   Arbutin 6-phosphate + H2O → D-Glucose 6-phosphate + Hydroquinone  (cytosol)
   Genes: bglA [b2901] or bglB [b3721] or ascB [b2716]
   MetaNetX MNXR95165

141. 3-hydroxycinnamate hydroxylase (3HCINNMH), EC 1.14.13.127
   3-hydroxycinnamic acid + H+ + NADH + O2 → 2,3-dihydroxicinnamic acid + H2O + NAD+  (cytosol)
   Genes: mhpA [b0347]
   Rhea 27849, 27847; KEGG R06787; MetaNetX MNXR94893

142. Phytase (periplasm) (PHYTSpp)
   6 H2O + Myo-Inositol hexakisphosphate → Myo-Inositol + 6 Phosphate  (periplasm)
   Genes: appA [b0980]
   MetaNetX MNXR102659

143. Alpha,alpha-trehalase (periplasm) (TREHpp), EC 3.2.1.28
   H2O + Trehalose → 2 D-Glucose  (periplasm)
   Genes: treA [b1197]
   Rhea 20868, 20869; KEGG R00010, R06103; MetaNetX MNXR95163

144. Malate decarboxylating oxidoreductase (decarboxylating) (MALDDH), EC 1.1.1.83
   D-Malate + NAD+ → CO2 + NADH + Pyruvate  (cytosol)
   Genes: dmlA [b1800]
   Rhea 18366, 18365; KEGG R00215; MetaNetX MNXR101339

145. Lyxose isomerase (LYXI), EC 5.3.1.-
   L-Lyxose → L-Xylulose  (cytosol)
   Genes: rhaA [b3903]
   KEGG R01906; MetaNetX MNXR138561

146. L-xylulokinase (XYLK2), EC 2.7.1.53
   ATP + L-Xylulose → ADP + H+ + L-Xylulose 5-phosphate  (cytosol)
   Genes: araB [b0063] or lyxK [b3580]
   Rhea 18871, 18872; KEGG R01901; MetaNetX MNXR138925

147. Aldose-1-epimerase (GALM2pp), EC 5.1.3.3
   Beta D-Galactose → D-Galactose  (periplasm)
   Genes: galM [b0756]
   Rhea 28677, 28675; MetaNetX MNXR99987

148. UDPgalactose pyrophosphohydrolase (UDPGALPpp), EC 3.6.1.45
   H2O + UDPgalactose → Alpha-D-Galactose 1-phosphate + 2 H+ + UMP  (periplasm)
   Genes: ushA [b0480]
   MetaNetX MNXR105060

149. D-galactose 1-phosphatase (GAL1PPpp), EC 3.1.3.94
   Alpha-D-Galactose 1-phosphate + H2O → D-Galactose + Phosphate  (periplasm)
   Genes: agp [b1002]
   Rhea 29316, 29317; KEGG R10622; MetaNetX MNXR99922

150. UDP-N-acetyl-D-glucosamine pyrophosphohydrolase (periplasm) (UACGAMPpp), EC 3.6.1.45
   H2O + UDP-N-acetyl-D-glucosamine → N-Acetyl-D-glucosamine 1-phosphate + 2 H+ + UMP  (periplasm)
   Genes: ushA [b0480]
   MetaNetX MNXR105020

151. N-acetyl-D-glucosamine 1-phosphatase (periplasm) (ACGAM1PPpp), EC 3.1.3.10
   N-Acetyl-D-glucosamine 1-phosphate + H2O → N-Acetyl-D-glucosamine + Phosphate  (periplasm)
   MetaNetX MNXR95245

152. UDP-N-acetyl-D-galactosamine pyrophosphohydrolase (periplasm) (UACGALPpp), EC 3.6.1.45
   H2O + UDP-N-acetyl-D-galactosamine → N-Acetyl-D-galactosamine 1-phosphate + 2 H+ + UMP  (periplasm)
   Genes: ushA [b0480]
   MetaNetX MNXR105017

153. N-acetyl-D-galactosamine 1-phosphatase (periplasm) (ACGAL1PPpp), EC 3.1.3.10
   N-Acetyl-D-galactosamine 1-phosphate + H2O → N-Acetyl-D-galactosamine + Phosphate  (periplasm)
   MetaNetX MNXR95233

154. UDP-D-glucuronate pyrophosphohydrolase (periplasm) (UGLCURPpp)
   H2O + UDP-D-glucuronate → D-Glucuronate 1-phosphate + 2 H+ + UMP  (periplasm)
   Genes: ushA [b0480]
   Rhea 29562, 29559; MetaNetX MNXR105055

155. Glucuronate 1-phosphate phosphatase (periplasm) (GUR1PPpp)
   D-Glucuronate 1-phosphate + H2O → D-Glucuronate + Phosphate  (periplasm)
   MetaNetX MNXR100480

156. 2,3-diaminopropionate amonnia lyase (DAPAL), EC 4.3.1.15
   2,3-diaminopropionate + H2O → 2 Ammonium + Pyruvate  (cytosol)
   Genes: ygeX [b2871]
   Rhea 22085, 22087; KEGG R00195; MetaNetX MNXR97138

157. B-galactosidase (LACZpp), EC 3.2.1.23, 3.2.1.108
   H2O + Lactose → D-Galactose + D-Glucose  (periplasm)
   Genes: bglX [b2132]
   Rhea 10077, 10078; KEGG R06114, R01100; MetaNetX MNXR101000

158. L-fucose isomerase (ARABDI), EC 5.3.1.3
   D Arabinose ⇌ D-Ribulose  (cytosol)
   Genes: fucI [b2802]
   Rhea 13849, 13852; KEGG R01577; MetaNetX MNXR95909

159. Ribose 5-phosphate phosphatase (R5PPpp)
   H2O + Alpha-D-Ribose 5-phosphate → Phosphate + D-Ribose  (periplasm)
   Genes: aphA [b4055] or phoA [b0383]
   MetaNetX MNXR103410

160. Ribose 1-phosphokinase (R1PK)
   ATP + Alpha-D-Ribose 1-phosphate → ADP + H+ + D-Ribose 1,5-bisphosphate  (cytosol)
   Rhea 29776, 29775; MetaNetX MNXR103408

161. Ribose-1,5-bisphosphokinase (R15BPK), EC 2.7.4.23
   ATP + D-Ribose 1,5-bisphosphate → ADP + 5-Phospho-alpha-D-ribose 1-diphosphate  (cytosol)
   Genes: phnN [b4094]
   Rhea 20110, 20111; KEGG R06836; MetaNetX MNXR103407

162. Alpha-amylase (AAMYL)
   1,4-alpha-D-glucan → Maltohexaose  (cytosol)
   Genes: amyA [b1927]
   MetaNetX MNXR95153

163. Alpha-amylase (periplasm) (AAMYLpp)
   1,4-alpha-D-glucan → Maltohexaose  (periplasm)
   Genes: malS [b3571]
   MetaNetX MNXR95153

164. Uridine hydrolase (URIH), EC 3.2.2.3
   H2O + Uridine → D-Ribose + Uracil  (cytosol)
   Genes: rihB [b2162] or rihA [b0651] or rihC [b0030]
   Rhea 15580, 15578; KEGG R01080; MetaNetX MNXR105161

165. Allose kinase (ALLK), EC 2.7.1.55
   D-Allose + ATP → ADP + D-Allose 6-phosphate + H+  (cytosol)
   Genes: alsK [b4084]
   KEGG R03576; MetaNetX MNXR95765

166. Allose 6-phosphate isomerase (ALLPI), EC 5.3.1.6
   D-Allose 6-phosphate ⇌ Allulose 6-phosphate  (cytosol)
   Genes: rpiB [b4090]
   Rhea 28430, 28433; KEGG R09030; MetaNetX MNXR95766

167. Propane-1,2-diol:NADP+ 1-oxidoreductase (PPDOy), EC 1.1.1
   H+ + D-Lactaldehyde + NADPH → (R)-Propane-1,2-diol + NADP+  (cytosol)
   Genes: yahK [b0325]
   MetaNetX MNXR103108

168. Galactarate dehydratase (GALCTD), EC 4.2.1.42
   D-Galactarate → 5-Dehydro-4-deoxy-D-glucarate + H2O  (cytosol)
   Genes: garD [b3128]
   Rhea 16008, 16006; KEGG R05608; MetaNetX MNXR99955

169. 2,5-diketo-D-gluconate reductase (NADH) (DKGLCNR2x)
   2,5-diketo-D-gluconate + H+ + NADH → 5-Dehydro-D-gluconate + NAD+  (cytosol)
   Genes: ghrB [b3553]
   Rhea 30103, 30105; MetaNetX MNXR97490

170. Glycerol 2-phosphate phosphatase (periplasmic) (G2PPpp), EC 3.1.3.19
   Glycerol 2-phosphate + H2O → Glycerol + Phosphate  (periplasm)
   Genes: aphA [b4055] or phoA [b0383]
   Rhea 13106, 13108; KEGG R01043; MetaNetX MNXR99852

171. UDPglucose pyrophosphohydrolase (UDPGPpp), EC 3.6.1.8, 3.6.1.45, 3.6.1.9
   H2O + UDPglucose → D-Glucose 1-phosphate + 2 H+ + UMP  (periplasm)
   Genes: ushA [b0480]
   Rhea 29558, 29557; KEGG R00287; MetaNetX MNXR143430

172. Aldehyde dehydrogenase (propanal, NADP) (ALDD3y)
   H2O + NADP+ + Propanal → 2 H+ + NADPH + Propionate (n-C3:0)  (cytosol)
   Genes: aldB [b3588] or ahr [b4269] or yqhD [b3011]
   MetaNetX MNXR95754

173. Galactonate dehydratase (GALCTND), EC 4.2.1.140, 4.2.1.6
   D-Galactonate → 2-Dehydro-3-deoxy-D-galactonate + H2O  (cytosol)
   Genes: dgoD [b4478]
   Rhea 18651, 18652; KEGG R03033; MetaNetX MNXR99957

174. 2-dehydro-3-deoxygalactonokinase (DDGALK), EC 2.7.1.58, 2.7.1.178
   2-Dehydro-3-deoxy-D-galactonate + ATP → 2-Dehydro-3-deoxy-D-galactonate 6-phosphate + ADP + H+  (cytosol)
   Genes: dgoK [b3693]
   Rhea 16527, 16525; KEGG R03387; MetaNetX MNXR97213

175. 2 deoxyglucose 6 phosphatase (2DOXG6PP), EC 3.1.3.68
   2 Deoxy D glucose 6 phosphate + H2O → 2 Deoxy D glucose + Phosphate  (cytosol)
   Genes: yigL [b3826] or hxpB [b1727] or hxpA [b2293] or cof [b0446]
   Rhea 22239, 22237; KEGG R02587; MetaNetX MNXR94794

176. 2-Oxobutanoate formate lyase (OBTFL), EC 2.3.1.54
   2-Oxobutanoate + CoA → Formate + Propanoyl-CoA  (cytosol)
   Genes: (pflA [b0902] and pflB [b0903] and grcA [b2579]) or (pflA [b0902] and pflB [b0903]) or (pflA [b0902] and tdcE [b3114])
   Rhea 28055, 28056; KEGG R06987; MetaNetX MNXR102135

177. Formyl-CoA Transferase (FORCT), EC 2.8.3.16
   Formyl-CoA(4-) + Oxalate ⇌ Formate + Oxalyl-CoA  (cytosol)
   Genes: frc [b2374]
   Rhea 16546, 16545; KEGG R07290; MetaNetX MNXR99616

178. Oxalyl-CoA decarboxylase (OXCDC), EC 4.1.1.8
   H+ + Oxalyl-CoA → CO2 + Formyl-CoA(4-)  (cytosol)
   Genes: oxc [b2373]
   Rhea 19335, 19336; KEGG R01908; MetaNetX MNXR102239

179. 6-phospho-beta-glucosidase (BGLA1)
   6-Phospho-beta-D-glucosyl-(1,4)-D-glucose + H2O → D-Glucose 6-phosphate + D-Glucose  (cytosol)
   Genes: chbF [b1734] or ascB [b2716] or bglB [b3721]
   MetaNetX MNXR96242

180. D(-)-tartrate dehydratase (DTARTD), EC 4.2.1.81
   D-tartrate → H2O + Oxaloacetate  (cytosol)
   Genes: fumB [b4122]
   Rhea 18289, 18291; KEGG R00340; MetaNetX MNXR97802

181. Fructoselysine 3-epimerase (FRULYSE)
   Psicoselysine ⇌ Fructoselysine  (cytosol)
   Genes: frlC [b4474]
   Rhea 28391, 28390; MetaNetX MNXR99654

182. Fructoselysine Kinase (FRULYSK)
   ATP + Fructoselysine → ADP + Fructoselysine Phosphate + H+  (cytosol)
   Genes: frlD [b3374]
   MetaNetX MNXR99655

183. L-galactonate oxidoreductase (GALCTLO), EC 1.1.1.
   L-Galactonate + NAD+ → H+ + NADH + D-Tagaturonate  (cytosol)
   Genes: lgoD [b4358]
   Rhea 30184, 30186; MetaNetX MNXR99956

184. 3,5-cyclic-nucleotide phosphodiesterase (CDGUNPD)
   Cyclic diguanosine monophosphate + H2O → 5-Phosphoguanylyl(3->5)guanosine + H+  (cytosol)
   Genes: pdeF [b2503] or dosP [b1489] or pdeH [b3525] or pdeR [b1285] or pdeL [b0315]
   MetaNetX MNXR96524

185. Aldehyde dehydrogenase (phenylacetaldehyde, NAD) (ALDD19xr), EC 1.2.1.5, 1.2.1.39
   H2O + NAD+ + Phenylacetaldehyde ⇌ 2 H+ + NADH + Phenylacetic acid  (cytosol)
   Genes: feaB [b1385]
   Rhea 21392, 21395; KEGG R02536; MetaNetX MNXR95743

186. Phenylacetate-CoA ligase (PACCOAL), EC 6.2.1.30
   ATP + CoA + Phenylacetic acid → AMP + Phenylacetyl-CoA + Diphosphate  (cytosol)
   Genes: paaK [b1398]
   Rhea 20959, 20958; KEGG R02539; MetaNetX MNXR102315

187. Phenylacetyl-CoA thioesterase (PACOAT)
   H2O + Phenylacetyl-CoA → CoA + H+ + Phenylacetic acid  (cytosol)
   Genes: paaI [b1396]

188. Ring 1,2-phenylacetyl-CoA epoxidase (NADPH) (PACCOAE)
   H+ + NADPH + O2 + Phenylacetyl-CoA → H2O + NADP+ + Ring 1,2-epoxyphenylacetyl-CoA  (cytosol)
   Genes: paaD [b1391] and paaA [b1388] and paaE [b1392] and paaB [b1389] and paaC [b1390]
   MetaNetX MNXR102314

189. Ring 1,2-epoxyphenylacetyl-CoA isomerase (oxepin-CoA forming) (REPHACCOAI)
   Ring 1,2-epoxyphenylacetyl-CoA ⇌ 2-oxepin-2(3H)-ylideneacetyl-CoA  (cytosol)
   Genes: paaG [b1394]
   MetaNetX MNXR103993

190. Oxepin-CoA hydrolase/ 3-oxo-5,6-dehydrosuberyl-CoA semialdehyde dehydrogenase (NADP+) (OXCOAHDH)
   2-oxepin-2(3H)-ylideneacetyl-CoA + 2 H2O + NADP+ → 3-oxo-5,6-dehydrosuberyl-CoA + 2 H+ + NADPH  (cytosol)
   Genes: paaZ [b1387]
   Rhea 34875, 34876; MetaNetX MNXR102240

191. 3-oxo-5,6-dehydrosuberyl-CoA thiolase (OXDHCOAT), EC 2.3.1.223
   3-oxo-5,6-dehydrosuberyl-CoA + CoA → 2,3-dehydroadipyl-CoA + Acetyl-CoA  (cytosol)
   Genes: paaJ [b1397] and paaG [b1394]
   Rhea 34441, 34440; MetaNetX MNXR102241

192. 2,3-dehydroadipyl-CoA hydratase (DHACOAH), EC 4.2.1.17
   2,3-dehydroadipyl-CoA + H2O ⇌ (3S)-3-Hydroxyadipyl-CoA  (cytosol)
   Genes: paaF [b1393]
   Rhea 34864, 34866; MetaNetX MNXR97357

193. 3-hydroxyadipyl-CoA dehydrogenase (NAD+) (HADPCOADH3), EC 1.1.1.35, 1.1.1.157
   (3S)-3-Hydroxyadipyl-CoA + NAD+ ⇌ H+ + NADH + 3-Oxoadipyl-CoA  (cytosol)
   Genes: paaH [b1395]
   Rhea 34851, 34852; KEGG R06941; MetaNetX MNXR100555

194. Acetyl-CoA:acetoacetyl-CoA transferase (ACACCT), EC 2.8.3.9, 2.8.3.8
   Acetoacetate + Acetyl-CoA → Acetoacetyl-CoA + Acetate  (cytosol)
   Genes: (atoA [b2222] and atoD [b2221]) or ydiF [b1694]
   Rhea 27809, 27807; KEGG R01359; MetaNetX MNXR95193

195. Acetyl-CoA:hexanoate-CoA transferase (HXCT), EC 2.8.3.8
   Acetyl-CoA + Hexanoate (n-C6:0) → Acetate + Hexanoyl-CoA (n-C6:0CoA)  (cytosol)
   Genes: atoA [b2222] and atoD [b2221]
   MetaNetX MNXR100751

196. D-xylonate dehydratase (DXYLTD)
   D-Xylonate ⇌ 2-dehydro-3-deoxy-D-arabinonate + H2O  (cytosol)
   Genes: yagF [b0269] or yjhG [b4297]

197. 1-O-Methyl-Beta-D-glucuronidase (METGLCUR)
   H2O + 1-O-methyl-Beta-D-glucuronate → D-Glucuronate + Methanol  (cytosol)
   Genes: uidA [b1617]

198. Myo-Inositol:oxygen oxidoreductase (INOSTO), EC 1.13.99.1
   Myo-Inositol + O2 ⇌ D-Glucuronate + H2O + H+  (cytosol)
   Genes: yhiJ [b3488]
   Rhea 23697, 23696; KEGG R01184; MetaNetX MNXR100839

199. 1,3-propanediol dehydrogenase (13PPDH2)
   3-Hydroxypropanal + H+ + NADPH ⇌ 1,3-Propanediol + NADP+  (cytosol)
   Genes: yqhD [b3011]

200. Glycerol-2-phosphate phosphatase (G2PP), EC 3.1.3.19
   Glycerol 2-phosphate + H2O → Glycerol + Phosphate  (cytosol)
   Genes: suhB [b2533]
   Rhea 13106, 13108; KEGG R01043; MetaNetX MNXR99852

201. 2-hydroxyethyldisulfide reductase (2HESR)
   2-hydroxyethyldisulfide + 2 Reduced glutathione → Oxidized glutathione + 2 Mercaptoethanol  (cytosol)
   Genes: yghU [b2989] or yfcG [b2302]

202. 7-?-hydroxysteroid dehydrogenase (CHOLID)
   Cholate c + NAD+ → 3?,12?-dihydroxy-7-oxo-5?-cholan-24-oate + H+ + NADH  (cytosol)
   Genes: hdhA [b1619]

203. Phenylhydantoinase (PHDA)
   Phenylhydantoin + H2O → Phenylureidoacetic acid  (cytosol)
   Genes: hyuA [b2873]

204. Dihydropteridine reductase (DHPTDNR), EC 1.5.1.34
   6,7-Dihydropteridine + 3 H+ + NADPH → NADP+ + 5,6,7,8-tetrahydropteridine  (cytosol)
   Genes: nfsB [b0578]
   Rhea 17867, 17866; KEGG R07355; MetaNetX MNXR97443

205. Dihydropteridine reductase (NADH) (DHPTDNRN), EC 1.5.1.34
   6,7-Dihydropteridine + 3 H+ + NADH → NAD+ + 5,6,7,8-tetrahydropteridine  (cytosol)
   Genes: nfsB [b0578]
   Rhea 17871, 17869; KEGG R07354; MetaNetX MNXR97444

206. Hydroxyphenylacetyl-CoA thioesterase (HPACOAT)
   3,4-dihydroxyphenylacetyl-CoA + H2O → 3-4-Dihydroxyphenylacetate + CoA + H+  (cytosol)
   Genes: paaI [b1396]

207. Chito-oligosaccharide mono-deacetylase (DC6PDA)
   Diacetylchitobiose-6-phosphate + H2O → Acetate + N-monoacetylchitobiose 6'-phosphate  (cytosol)
   Genes: chbG [b1733]

208. Monoacetylchitobiose-6-phosphate hydrolase (MC6PH)
   H2O + N-monoacetylchitobiose 6'-phosphate → N-Acetyl-D-glucosamine 6-phosphate + D-Glucosamine  (cytosol)
   Genes: chbF [b1734]

209. NADPH-dependent curcumin reductase (CURR)
   Curcumin + H+ + NADPH → Dihydrocurcumin + NADP+  (cytosol)
   Genes: curA [b1449]

210. NADPH-dependent dihydrocurcumin reductase (DHCURR)
   Dihydrocurcumin + H+ + NADPH → NADP+ + Tetrahydrocurcumin  (cytosol)
   Genes: curA [b1449]

211. Erythrose-4-phosphate phosphatase (E4PP)
   D-Erythrose 4-phosphate + H2O → D-erythrose + Phosphate  (cytosol)
   Genes: ybiV [b0822] or hxpA [b2293] or yqaB [b2690] or yigL [b3826] or hxpB [b1727]

212. Ribulose-5-Phosphate Phosphatase (RU5PP)
   H2O + D-Ribulose 5-phosphate → Phosphate + D-Ribulose  (cytosol)
   Genes: hxpA [b2293]

213. 3-phosphohydroxypyruvate phosphatase (HPYRP)
   3-Phosphohydroxypyruvate + H2O → Hydroxypyruvate + Phosphate  (cytosol)
   Genes: nudL [b1813]

214. Hydroxypyruvate reductase (NADPH) (HPYRRy), EC 1.1.1.79, 1.1.1.81
   H+ + Hydroxypyruvate + NADPH → (R)-Glycerate + NADP+  (cytosol)
   Genes: ghrA [b1033] or ghrB [b3553]
   Rhea 18660, 18659; KEGG R01392; MetaNetX MNXR100336

215. Hydroxypyruvate reductase (NADH) (HPYRRx), EC 1.1.1.26, 1.1.1.29, 1.1.1.81
   H+ + Hydroxypyruvate + NADH → (R)-Glycerate + NAD+  (cytosol)
   Genes: ghrA [b1033] or ghrB [b3553]
   Rhea 17906, 17907; KEGG R01388; MetaNetX MNXR100325

216. L-rhamnonate dehydratase (RHMND)
   L-rhamnonate ⇌ H2O + 2-dehydro-3-deoxy-L-rhamnonate  (cytosol)
   Genes: rhmD [b2247]

217. Sulfoquinovosidase (SQGH)
   H2O + 1-(?-D-sulfoquinovosyl)glycerol → Glycerol + Sulphoquinovose  (cytosol)
   Genes: yihQ [b3878]

218. Sulfoquinovose isomerase (SQVOSI)
   Sulphoquinovose → 6-deoxy-6-sulphofructose  (cytosol)
   Genes: yihS [b3880]

219. 6-deoxy-6-sulfofructose kinase (6D6SFK)
   ATP + 6-deoxy-6-sulphofructose → ADP + H+ + 6-deoxy-6-sulphofructose 1-phosphate  (cytosol)
   Genes: yihV [b3883]

220. 6-deoxy-6-sulfofructose-1-phosphate aldolase (6D6SPA)
   6-deoxy-6-sulphofructose 1-phosphate → Dihydroxyacetone phosphate + Sulpholactaldehyde  (cytosol)
   Genes: yihT [b3881]

221. 3-sulfolactaldehyde reductase (3SLAR)
   H+ + NADH + Sulpholactaldehyde → 2,3-Dihydroxypropane-1-sulfonate + NAD+  (cytosol)
   Genes: yihU [b3882]

222. ?-D-ribose 1-methylphosphonate 5-triphosphate synthase (ARMEPNS)
   ATP + Methylphosphonic acid → Adenine + ?-D-ribose-1-methylphosphonate-5-triphosphate  (cytosol)
   Genes: phnL [b4096] and phnH [b4100] and phnI [b4099] and phnG [b4101]

223. RPnTP hydrolase (RPNTPH)
   H2O + ?-D-ribose-1-methylphosphonate-5-triphosphate → H+ + Diphosphate + ?-D-ribose-1-methylphosphonate 5-phosphate  (cytosol)
   Genes: phnM [b4095]

224. Carbon-phosphorous lyase (CPL)
   ?-D-ribose-1-methylphosphonate 5-phosphate → Methane + 5-phospho-?-D-ribose 1,2-cyclic phosphate  (cytosol)
   Genes: phnJ [b4098]

225. 5-phospho-?-D-ribosyl 1,2-cyclic phosphate phosphodiesterase (PRCPD)
   H2O + 5-phospho-?-D-ribose 1,2-cyclic phosphate → H+ + D-Ribose 1,5-bisphosphate  (cytosol)
   Genes: phnP [b4092]

226. D-fructose 1-phosphate phosphatase (F1PP)
   D-Fructose 1-phosphate + H2O → D-Fructose + Phosphate  (cytosol)
   Genes: yqaB [b2690] or hxpA [b2293] or ybiV [b0822] or yidA [b3697]

227. 3-Hydroxypropanal Dehydrogenase (3HPADHi)
   3-Hydroxypropanal + H2O + NAD+ → 3-Hydroxypropanoate + 2 H+ + NADH  (cytosol)
   Genes: puuC [b1300]

228. 2-hydroxycyclohepta-1,4,6-triene-1-carboxyl-CoA thioesterase (2HPTCOAT)
   2-hydroxycyclohepta-1,4,6-triene-1-carboxyl-CoA + H2O → 2-hydroxycyclohepta-1,4,6-triene-1-carboxylate + CoA  (cytosol)
   Genes: paaY [b1400]

229. Gamma-glutamyl-gamma-aminobutyric acid hydrolase (GGGABAH), EC 3.5.1.94
   Gamma-glutamyl-gamma aminobutyric acid + H2O → 4-Aminobutanoate + L-Glutamate  (cytosol)
   Genes: puuD [b1298]
   Rhea 19740, 19739; KEGG R07419; MetaNetX MNXR100114

230. Gamma glutamyl putrescine synthase (GGPTRCS), EC 6.3.1.11
   ATP + L-Glutamate + Putrescine → ADP + Gamma-glutamyl-putrescine + H+ + Phosphate  (cytosol)
   Genes: puuA [b1297]
   MetaNetX MNXR100132

231. Gamma glutamyl putrescine oxidase (GGPTRCO)
   Gamma-glutamyl-putrescine + H2O + O2 → Gamma-glutamyl-gamma-butyraldehyde + Hydrogen peroxide + Ammonium  (cytosol)
   Genes: puuB [b1301]
   MetaNetX MNXR100131

232. Gamma-glutamyl-gamma aminobutyric acid dehydrogenase (GGGABADr), EC 1.2.1.-
   Gamma-glutamyl-gamma-butyraldehyde + H2O + NADP+ ⇌ Gamma-glutamyl-gamma aminobutyric acid + 2 H+ + NADPH  (cytosol)
   Genes: puuC [b1300]
   Rhea 28410, 28412; KEGG R07418; MetaNetX MNXR100113